1491.662 (emmamglass/PATHGENN): Tyrosine metabolism
Organism: Clostridium botulinum
12 reactions and 7 genes.
The model file names no subsystems; reactions are grouped by the subsystem or pathway that their identifiers have in BiGG, VMH, KEGG or MetaCyc, so a group may be only a fragment of its pathway.
Identifiers like cby:CLM_1349 are KEGG genes, often of other species, which seem to stand in for this genome's matching genes.

1. Adrenaline Oxidase (rxn21212_c), EC 1.4.3.4
   L-Adrenaline + H2O + O2 → 3,4-Dihydroxymandelaldehyde + H2O2 + Methanamine  (cytosol)
   Genes: cby:CLM_1349

2. 3,4-Dihydroxyphenylglycolaldehyde Reductase (rxn38318_c), EC 1.1.1.1
   NADH + H+ + 3,4-Dihydroxymandelaldehyde ⇌ 3,4-Dihydroxyphenylethyleneglycol + NAD  (cytosol)
   Genes: mta:Moth_1911 or dsa:Desal_0467 or cby:CLM_0413 or tex:Teth514_0627

3. Normetanephrine Oxidase (rxn21214_c), EC 1.4.3.4
   L-Normetanephrine + H2O + O2 → 3-Methoxy-4-hydroxyphenylglycolaldehyde + NH3 + H2O2  (cytosol)
   Genes: cby:CLM_1349

4. Metanephrine Oxidase (rxn21216_c), EC 1.4.3.4
   L-Metanephrine + H2O + O2 → H2O2 + Methanamine + 3-Methoxy-4-hydroxyphenylglycolaldehyde  (cytosol)
   Genes: cby:CLM_1349

5. 3-Methoxytyramine:Oxygen Oxidoreductase (Deaminating) (Copper-Containing) (rxn03342_c), EC 1.4.3.4
   3-Methoxytyramine + H2O + O2 → 3-Methoxy-4-hydroxyphenylacetaldehyde + NH3 + H2O2  (cytosol)
   Genes: cby:CLM_1349

6. Noradrenaline Oxidase (rxn21211_c), EC 1.4.3.4
   Arterenol + H2O + O2 → NH3 + H2O2 + 3,4-Dihydroxymandelaldehyde  (cytosol)
   Genes: cby:CLM_1349

7. L Tyrosine Carboxy Lyase Tyramine Forming (rxn31401_c), EC 4.1.1.25, 4.1.1.28
   H+ + L-Tyrosine → CO2 + Tyramine  (cytosol)
   Genes: mhey:H2LOC_015010 or fse:DI487_06335

8. Tyramine:oxygen oxidoreductase(deaminating)(flavin-containing) (rxn01715_c), EC 1.4.3.21, 1.4.3.4, 1.4.3.6
   Tyramine + H2O + O2 → 4-Hydroxyphenylacetaldehyde + NH3 + H2O2  (cytosol)
   Genes: cby:CLM_1349

9. 3,4-Dihydroxy-L-Phenylalanine Carboxy-Lyase (rxn01499_c), EC 4.1.1.25, 4.1.1.28
   L-Dopa + H+ → Dopamine + CO2  (cytosol)
   Genes: mhey:H2LOC_015010

10. 4-(2-Aminoethyl)-1,2-benzenediol:oxygen (rxn27000_c), EC 1.4.3.21, 1.4.3.4, 1.4.3.6
   Dopamine + H2O + O2 → Protocatechuatealdehyde + NH3 + H2O2  (cytosol)
   Genes: cby:CLM_1349

11. L-Tyrosine Ammonia-Lyase (Trans-P-Hydroxycinnamate-Forming) (rxn00530_c), EC 4.3.1.23, 4.3.1.25
   L-Tyrosine → 4-Coumarate + NH3  (cytosol)

12. L-Tyrosine Phenol-Lyase (Deaminating; Pyruvate-Forming) (rxn00521_c), EC 4.1.99.2
   H2O + L-Tyrosine → Phenol + NH3 + Pyruvate  (cytosol)